Cell Wall/Membrane/Envelope Metabolism in an organism or community that the file does not name
Subsystem of SRR9222121.asm1 (Gibbons-Lab/2021_microbiome_course_data), a genome-scale metabolic model of an organism or community that the file does not name. It holds 4 reactions and 5 genes.
The model file names no subsystems; reactions are grouped by the subsystem or pathway that their identifiers have in BiGG, VMH, KEGG or MetaCyc, so a group may be only a fragment of its pathway.

1. Myo-inositol 1-phosphatase
   H2O + 1D-myo-Inositol 1-phosphate => Myo-Inositol + Phosphate  (cytosol)
   Genes: k141_424_2

2. UDP-N-acetylglucosamine diphosphorylase
   N-Acetyl-D-glucosamine 1-phosphate + UTP + H+ => Diphosphate + UDP-N-acetyl-D-glucosamine  (cytosol)
   Genes: k141_1216_18

3. UDP-N-acetylglucosamine 1-carboxyvinyltransferase
   Phosphoenolpyruvate + UDP-N-acetyl-D-glucosamine => Phosphate + UDP-N-acetyl-3-O-(1-carboxyvinyl)-D-glucosamine  (cytosol)
   Genes: k141_1138_61 or k141_413_2

4. UDP-N-acetylglucosamine-N-acetylmuramyl-(pentapeptide)pyrophosphoryl-undecaprenol N-acetylglucosamine transferase
   Undecaprenyl-diphospho-N-acetylmuramoyl-L-alanyl-gamma-D-glutamyl-L-lysyl-D-alanyl-D-alanine + UDP-N-acetyl-D-glucosamine <=> Undecaprenyl-diphospho-N-acetylmuramoyl-(N-acetylglucosamine)-L-alanyl-gamma-D-glutamyl-L-lysyl-D-alanyl-D-alanine + UDP + H+  (cytosol)
   Genes: k141_141_5

Genes: k141_424_2, k141_1138_61, k141_413_2, k141_1216_18, k141_141_5